One subsystem of C2R02 (sirno/niche_expansion_data), a genome-scale metabolic model of an organism or community that the file does not name: 4 reactions and 2 genes.
The model file names no subsystems; reactions are grouped by the subsystem or pathway that their identifiers have in BiGG, VMH, KEGG or MetaCyc, so a group may be only a fragment of its pathway.

1. Betaine-aldehyde dehydrogenase, EC 1.2.1.8
   Betaine aldehyde + H2O + NAD+ => Glycine betaine + 2 H+ + NADH  (cytosol)
   Genes: SEED_fig_6666666_304726_peg_3807

2. Betaine-homocysteine S-methyltransferase, EC 2.1.1.5
   Glycine betaine + L-Homocysteine => L-Methionine + N,N-Dimethylglycine  (cytosol)

3. DMGDH
   FAD + H2O + N,N-Dimethylglycine <=> FADH2 + Formaldehyde + Sarcosine  (cytosol)

4. SER AL, EC 4.3.1.19
   L-Serine => H+ + Pyruvate + Ammonia  (cytosol)
   Genes: SEED_fig_6666666_304726_peg_2150

Genes: SEED_fig_6666666_304726_peg_3807, SEED_fig_6666666_304726_peg_2150

Subsystem: Glycine, serine and threonine metabolism